Glutathione metabolism in Streptococcus pneumoniae PCS70012
Subsystem of AGORA2 Streptococcus pneumoniae PCS70012, a genome-scale metabolic model of Streptococcus pneumoniae PCS70012, version 2.01. It holds 5 reactions and 3 genes.

1. Alanyl Aminopeptidase (Cys-Gly) (AMPTASECG), EC 3.4.11.1, 3.4.11.2, 3.4.11.23, 3.4.13.-, 3.4.13.18
   L-cysteinylglycine + H2O => L-cysteine + Glycine  (cytosol)
   Genes: PCS70012_RS06965 or PCS70012_RS11065

2. Gamma-Glutamylcysteine Synthetase (GLUCYS), EC 6.3.2.2
   ATP + L-cysteine + L-glutamate => ADP + gamma-L-Glutamyl-L-cysteine + H+ + phosphate  (cytosol)

3. Glutathione Synthetase (GTHS), EC 6.3.2.3
   ATP + gamma-L-Glutamyl-L-cysteine + Glycine => ADP + Reduced glutathione + H+ + phosphate  (cytosol)

4. glutathione disulfide reductase (GTHRD), EC 1.8.1.7
   2 Reduced glutathione + NADP+ <=> Oxidized glutathione + H+ + NADPH  (cytosol)
   Genes: PCS70012_RS08465

5. Gamma-glutamyltransferase (GGTA), EC 2.3.2.2
   L-cysteinylglycine + L-glutamate => Reduced glutathione + H2O  (cytosol)

Genes: PCS70012_RS06965, PCS70012_RS11065, PCS70012_RS08465